Path2Models BMID000000140608: Benzoxazinoid biosynthesis
Organism: Streptococcus pyogenes serotype M4 (strain MGAS10750)
1 reaction.
The model assigns no subsystems; reactions are grouped by the KEGG pathway of their KEGG reaction, so a group may be only a fragment of its pathway. Arrows are two-way because the pipeline did not curate directions.

1. (1S,2R)-1-C-(indol-3-yl)glycerol 3-phosphate D-glyceraldehyde-3-phosphate-lyase, EC 4.1.2.8, 4.2.1.20
   indole + D-glyceraldehyde 3-phosphate <-> (1S,2R)-1-C-(indol-3-yl)glycerol 3-phosphate(2-)  (intracellular)